One subsystem of iAT_PLT_636 (SBRG/bigg_models_data), a genome-scale metabolic model of an organism or community that the file does not name: 6 reactions and 7 genes.

reaction | equation | compartment | EC | gene rule | PMID
L-Phenylalanine carboxy-lyase | L-Phenylalanine cytosol + H+ cytosol -> Phenethylamine cytosol + CO2 cytosol | cytosol | 4.1.1.28, 4.1.1.53 | 1644 | -
Phenethylamine oxidase | Phenethylamine cytosol + H2O cytosol + O2 cytosol -> Phenylacetaldehyde cytosol + Ammonium cytosol + Hydrogen peroxide cytosol | cytosol | 1.4.3.21, 1.4.3.22, 1.4.3.4 | 4128 or 4129 | -
Aldehyde dehydrogenase (phenylacetaldehyde, NADP) | Phenylacetaldehyde cytosol + H2O cytosol + Nicotinamide adenine dinucleotide phosphate cytosol -> 2 H+ cytosol + Nicotinamide adenine dinucleotide phosphate - reduced cytosol + Phenylacetic acid cytosol | cytosol | 1.2.1.19, 1.2.1.5 | 218 or 220 or 221 or 222 | -
Phenylacetate-CoA ligase | ATP cytosol + Coenzyme A cytosol + Phenylacetic acid cytosol -> AMP cytosol + Phenylacetyl-CoA cytosol + Diphosphate cytosol | cytosol | 6.2.1.30 | - | -
Phenylacetyl-CoA:L-glutamine alpha-N-phenylacetyltransferase | Phenylacetyl-CoA cytosol + L-Glutamine cytosol -> alpha-N-Phenylacetyl-L-glutamine cytosol + Coenzyme A cytosol | cytosol | 2.3.1.14 | - | -
ALDD19x | Nicotinamide adenine dinucleotide cytosol + Phenylacetaldehyde cytosol + H2O cytosol -> 2 H+ cytosol + Nicotinamide adenine dinucleotide - reduced cytosol + Phenylacetic acid cytosol | cytosol | - | 218 or 220 or 221 or 222 | -

Subsystem: Phenylalanine metabolism